Pathway: Tyrosine metabolism - Vibrio cholerae O1 2010EL-1786
KEGG pathway vce00350
Organism: Vibrio cholerae O1 2010EL-1786 (Prokaryotes > Bacteria > other Gammaproteobacteria > Vibrio)
Projected from a reference pathway through KEGG orthologs, so not all of it need apply to this organism.
Class: Metabolism > Amino acid metabolism

[Tyrosine degradation, tyrosine => homogentisate (module M00044, complete in this genome)]
1) L-Tyrosine <=> 3-(4-Hydroxyphenyl)pyruvate. L-Tyrosine + 2-Oxoglutarate <=> 3-(4-Hydroxyphenyl)pyruvate + L-Glutamate (R00734, EC 2.6.1.1, 2.6.1.57, 2.6.1.9). Catalysed by aspartate aminotransferase: Vch1786_II0203; histidinol-phosphate aminotransferase: Vch1786_I0638; aromatic-amino-acid transaminase: aspC (Vch1786_I0796).
2) 3-(4-Hydroxyphenyl)pyruvate => Homogentisate. 3-(4-Hydroxyphenyl)pyruvate + Oxygen <=> Homogentisate + CO2 (R02521, EC 1.13.11.27). Catalysed by 4-hydroxyphenylpyruvate dioxygenase: hppD (Vch1786_I0846).
3) Homogentisate => 4-Maleylacetoacetate. Homogentisate + Oxygen <=> 4-Maleylacetoacetate (R02519, EC 1.13.11.5). Catalysed by homogentisate 1,2-dioxygenase: Vch1786_I0847.
4) 4-Maleylacetoacetate <=> 4-Fumarylacetoacetate (R03181, EC 5.2.1.2). Catalysed by maleylacetoacetate isomerase: Vch1786_I0849.
5) 4-Fumarylacetoacetate => Acetoacetate + Fumarate. Acetoacetate + Fumarate <=> 4-Fumarylacetoacetate + H2O (R01364, EC 3.7.1.2). Catalysed by fumarylacetoacetate (FAA) hydrolase: Vch1786_I0848.

[Further reactions]
- 5-Carboxymethyl-2-hydroxymuconate <=> 5-Carboxy-2-oxohept-3-enedioate (R04379, EC 5.3.3.10). Catalysed by 5-carboxymethyl-2-hydroxymuconate isomerase: Vch1786_I2162.
- Succinate semialdehyde => Succinate. Succinate semialdehyde + NAD+ + H2O <=> Succinate + NADH + H+ (R00713, EC 1.2.1.16). Catalysed by succinate-semialdehyde dehydrogenase / glutarate-semialdehyde dehydrogenase: gabD (Vch1786_I1241).
- Succinate semialdehyde => Succinate. Succinate semialdehyde + NADP+ + H2O <=> Succinate + NADPH + H+ (R00714, EC 1.2.1.16, 1.2.1.79). Catalysed by succinate-semialdehyde dehydrogenase / glutarate-semialdehyde dehydrogenase: gabD.
- 3,4-Dihydroxyphenylethyleneglycol <=> 3,4-Dihydroxymandelaldehyde. 3,4-Dihydroxyphenylethyleneglycol + NAD+ <=> 3,4-Dihydroxymandelaldehyde + NADH + H+ (R04880, EC 1.1.1.1). Catalysed by acetaldehyde dehydrogenase / alcohol dehydrogenase: adhE (Vch1786_I1524).

[Compounds on the reference map, across all species]
Pyruvate; Succinate; L-Tyrosine; Fumarate; Phenol; Acetoacetate; Succinate semialdehyde; 3,4-Dihydroxy-L-phenylalanine; Tyramine; Hydroquinone; Homogentisate; L-Noradrenaline; 2,5-Dihydroxybenzoate; 4-Hydroxyphenylacetate; L-Adrenaline; 4-Coumarate; Dopaquinone; 4-Maleylacetoacetate; 3,5-Diiodo-L-tyrosine; 4-Fumarylacetoacetate; 3,4-Dihydroxyphenylacetate; 3-(4-Hydroxyphenyl)pyruvate; Maleic acid; L-Dopachrome; Thyroxine; Rosmarinate; Maleylpyruvate; N-Methyltyramine; Triiodothyronine; 3-Fumarylpyruvate; 3-Iodo-L-tyrosine; 2-Oxohept-3-enedioate; 4-Chlorophenylacetate; Dopamine; 4-Hydroxyphenylacetaldehyde; (R)-3-(4-Hydroxyphenyl)lactate; 3,4-Dihydroxyphenylacetaldehyde; 3-(3,4-Dihydroxyphenyl)pyruvate; 5-Carboxy-2-oxohept-3-enedioate; 5,6-Dihydroxyindole-2-carboxylate; 5-Carboxymethyl-2-hydroxymuconate; 3-Amino-3-(4-hydroxyphenyl)propanoate; 2-Hydroxy-5-carboxymethylmuconate semialdehyde; 4-(L-Alanin-3-yl)-2-hydroxy-cis,cis-muconate 6-semialdehyde; 5-(L-Alanin-3-yl)-2-hydroxy-cis,cis-muconate 6-semialdehyde; 4-Hydroxyphenylacetyl-CoA; 2-Hydroxy-3-(4-hydroxyphenyl)propenoate; 3,4-Dihydroxyphenylethyleneglycol; 3,4-Dihydroxymandelaldehyde; 5,6-Dihydroxyindole; Indole-5,6-quinone; 3,4-Dihydroxymandelate; 3-Methoxy-4-hydroxyphenylacetaldehyde; Homovanillate; 3-Methoxy-4-hydroxyphenylglycolaldehyde; 3-Methoxy-4-hydroxymandelate; Gentisate aldehyde; 3-Methoxytyramine; L-Metanephrine; L-Normetanephrine; 3-Hydroxyphenylacetate; 3-Methoxy-4-hydroxyphenylethyleneglycol; 4-Hydroxyphenylacetylglutamic acid; p-Hydroxyphenylacetylglycine; 2-Hydroxyhepta-2,4-dienedioate; 2-Carboxy-2,3-dihydro-5,6-dihydroxyindole; 4-Hydroxyphenylethanol; Salidroside; Stizolobate; Stizolobinate; Hordenine; 2,4-Dihydroxyhept-2-enedioate; 3,4-Dihydroxyphenylpropanoate; Cysteinyldopa; Phaeomelanin; Eumelanin; 5,6-Indolequinone-2-carboxylic acid; (R)-3-(3,4-Dihydroxyphenyl)lactate

[Modules complete in this genome]
- Tyrosine degradation, tyrosine => homogentisate (M00044)

[Related pathways]
- Citrate cycle (TCA cycle); Phenylalanine metabolism; Phenylalanine, tyrosine and tryptophan biosynthesis; Pyruvate metabolism; Butanoate metabolism
